One subsystem of 446.995 (emmamglass/PATHGENN), a genome-scale metabolic model of Legionella pneumophila: 11 reactions and 10 genes.
The model file names no subsystems; reactions are grouped by the subsystem or pathway that their identifiers have in BiGG, VMH, KEGG or MetaCyc, so a group may be only a fragment of its pathway.
Identifiers like dia:Dtpsy_1592 are KEGG genes, often of other species, which seem to stand in for this genome's matching genes.

reaction | equation | compartment | EC | gene rule | PMID
1,3,4,6-Tetrachloro-1,4-cyclohexadiene chlorohydrolase | 1,3,4,6-Tetrachloro-1,4-cyclohexadiene + H2O <-> H+ + Cl- + 2,4,5-Trichloro-2,5-cyclohexadiene-1-ol | cytosol | 3.8.1.5 | dia:Dtpsy_1592 or ome:OLMES_3894 | -
LINB2-RXN | 2,4,5-Trichloro-2,5-cyclohexadiene-1-ol + H2O <-> Cl- + 2,5-Dichloro-2,5-cyclohexadiene-1,4-diol + H+ | cytosol | 3.8.1.5 | dia:Dtpsy_1592 or ome:OLMES_3894 | -
beta-hexachlorocyclohexane halidohydrolase | beta-BHC + H2O <-> beta-2,3,4,5,6-Pentachlorocyclohexanol + H+ + Cl- | cytosol | 3.8.1.5 | dia:Dtpsy_1592 or ome:OLMES_3894 | -
beta-2,3,4,5,6-Pentachlorocyclohexanol halidohydrolase | H2O + beta-2,3,4,5,6-Pentachlorocyclohexanol <-> beta-2,3,5,6-Tetrachloro-1,4-cyclohexanediol + H+ + Cl- | cytosol | 3.8.1.5 | dia:Dtpsy_1592 or ome:OLMES_3894 | -
rxn03691 | 3-Chloro-cis,cis-muconate + H+ <-> Protoanemonin + CO2 + Cl- | cytosol | 5.5.1.1 | bgm:CAL15_16890 | -
Chloroacetic acid halidohydrolase | H2O + Chloroacetic acid <-> Glycolate + H+ + Cl- | cytosol | 3.8.1.2, 3.8.1.3 | mhey:H2LOC_016615 or rgu:A4W93_22330 | -
Protoanemonin lactonohydrolase | Protoanemonin + H2O <-> cis-Acetylacrylate + H+ | cytosol | 3.1.1.45 | xba:C7S18_18470 or aba:Acid345_2787 or eame:GXP68_19990 or nfn:NFRAN_0591 or lpn:lpg1635 | -
4-carboxymethylenebut-2-en-4-olide lactonohydrolase | trans-4-Carboxymethylenebut-2-en-4-olide + H2O <-> Maleylacetate + H+ | cytosol | 3.1.1.45 | xba:C7S18_18470 or aba:Acid345_2787 or eame:GXP68_19990 or nfn:NFRAN_0591 or lpn:lpg1635 | -
4-Carboxymethylenebut-2-en-4-olide lactonohydrolase | 4-Carboxymethylenebut-2-en-4-olide + H2O <-> H+ + Maleylacetate | cytosol | 3.1.1.45 | xba:C7S18_18470 or aba:Acid345_2787 or eame:GXP68_19990 or nfn:NFRAN_0591 or lpn:lpg1635 | -
4-carboxymethylenebut-2-en-4-olide lactonohydrolase | 2,5-Dichloro-carboxymethylenebut-2-en-4-olide + H2O -> 2,5-Dichloro-4-oxohex-2-enedioate + H+ | cytosol | 3.1.1.45 | xba:C7S18_18470 or aba:Acid345_2787 or eame:GXP68_19990 or nfn:NFRAN_0591 or lpn:lpg1635 | -
2,3,5-trichlorodienelactone lactonohydrolase | 2,3,5-Trichlorodienelactone + H2O -> 2,3,5-Trichloromaleylacetate + H+ | cytosol | 3.1.1.45 | xba:C7S18_18470 or aba:Acid345_2787 or eame:GXP68_19990 or nfn:NFRAN_0591 or lpn:lpg1635 | -

Subsystem: Chlorocyclohexane and chlorobenzene degradation